Reactions with no subsystem in Saccharomyces cerevisiae S288C (part 117 of 132)
Subsystem of modelSCE_Insulin (edkerk/pcSecYeastSpecies), a genome-scale metabolic model of Saccharomyces cerevisiae S288C. It holds 21258 reactions and 874 genes.

19682. r_YKL210W_subunit_degradation
   1331 H2O + 1331 ATP + YKL210W_subunit → 1331 H+ + 1331 phosphate + 71 L-glutamate + 15 L-methionine + 58 L-alanine + 34 L-glutamine + 1331 ADP + 81 L-aspartate + 66 L-glycine + 33 L-arginine + 61 L-asparagine + 73 L-serine + 10 L-cysteine + 16 L-histidine + 58 L-isoleucine + 49 L-proline + 53 L-threonine + 6 L-tryptophan + 25 L-tyrosine + 97 L-leucine + 79 L-lysine + 65 L-phenylalanine + 75 L-valine  (cytoplasm)

19683. YKR001C folding into c (YKR001C_folding_c)
   YKR001C_peptide → YKR001C_folding  (cytoplasm)

19684. YKR001C Misfolding (YKR001C_misfold_c)
   YKR001C_folding → YKR001C_misfolding  (cytoplasm)

19685. YKR001C Misfolding (YKR001C_degradation_misfolding_c)
   YKR001C_misfolding → YKR001C_subunit  (cytoplasm)

19686. r_YKR001C_subunit_degradation
   915 H2O + 915 ATP + YKR001C_subunit → 915 H+ + 915 phosphate + 53 L-glutamate + 15 L-methionine + 36 L-alanine + 31 L-glutamine + 915 ADP + 41 L-aspartate + 39 L-glycine + 31 L-arginine + 31 L-asparagine + 55 L-serine + 2 L-cysteine + 13 L-histidine + 60 L-isoleucine + 38 L-proline + 40 L-threonine + L-tryptophan + 17 L-tyrosine + 70 L-leucine + 64 L-lysine + 22 L-phenylalanine + 46 L-valine  (cytoplasm)

19687. YKR068C_Post_translation_PSTA_sec_RAC_complex
   YKR068C_peptide → YKR068C_translocate_1  (cytoplasm)

19688. YKR068C_Post_translation_PSTA_sec_Ssa1_Ydj1_Snl1_complex
   H2O + ATP + YKR068C_translocate_1 → H+ + phosphate + ADP + YKR068C_translocate_2  (cytoplasm)

19689. YKR068C_Post_translation_PSTA_sec_SEC61SEC63C_complex
   YKR068C_translocate_2 → YKR068C_translocate_3  (cytoplasm)

19690. YLR066W signal peptide recognition (YLR066W_co_translation_TC_sec_SRPC_complex)
   YLR066W_peptide → YLR066W_translocate_1  (cytoplasm)

19691. YLR066W signal peptide recognition (YLR066W_co_translation_TC_sec_SRC_complex)
   YLR066W_translocate_1 → YLR066W_translocate_2  (cytoplasm)

19692. Biding of YLR066W-SRPC-SRC to the translocator SEC61C SRCPC and SRC dissociation (YLR066W_co_translation_TC_sec_SEC61C_complex)
   2 H2O + 2 GTP + YLR066W_translocate_2 → H+ + 2 phosphate + 2 GDP + YLR066W_translocate_3  (cytoplasm)

19693. Biding of YLR066W-SRPC-SRC to the translocator SEC61C alternative SRCPC and SRC dissociation (YLR066W_co_translation_TC_sec_SSH1C_complex)
   2 H2O + 2 GTP + YLR066W_translocate_2 → H+ + 2 phosphate + 2 GDP + YLR066W_translocate_3  (cytoplasm)

19694. YLR066W_ERNG_NG_OSTC_complex ER N-glycosylation (YLR066W_ERNG_NG_sec_OSTC_complex)
   2 Glucose(3)Mannose(9)GlucoseNAc(2)-PP-dolichol + YLR066W → 2 dolichyl phosphate + YLR066W_G3M9  (endoplasmic reticulum)

19695. YLR066W_ERNG_FLI_NG_Cwh41p_complex ER Glycan trimming I (YLR066W_ERNG_FLI_NG_sec_Cwh41p_complex)
   2 H2O + YLR066W_G3M9 → 2 D-glucose + YLR066W_G2M9  (endoplasmic reticulum)

19696. YLR066W_ERNG_FLII_NG_Rot2p_complex ER Glycan trimming II (YLR066W_ERNG_FLII_NG_sec_Rot2p_complex)
   2 H2O + YLR066W_G2M9 → 2 D-glucose + YLR066W_G1M9  (endoplasmic reticulum)

19697. YLR066W_ERNG_FLIII_NG_Rot2p_complex ER Glycan trimming III (YLR066W_ERNG_FLIII_NG_sec_Rot2p_complex)
   2 H2O + YLR066W_G1M9 → 2 D-glucose + YLR066W_M9  (endoplasmic reticulum)

19698. YLR066W_ERNG_FLIV_NG_Mns1p_complex ER demanosylation I (YLR066W_ERNG_FLIV_NG_sec_Mns1p_complex)
   2 H2O + YLR066W_M9 → 2 D-mannose + YLR066W_M8  (endoplasmic reticulum)

19699. YLR066W_M8_COPII_TransM_ERGL1B_sec_Sec12p_Sar1p_Sec23p_Sec24p_Bet1p_Bos1p_complex Pre budding complex forming for soluble proteins (YLR066W_COPII_TransM_ERGL1B_sec_Sec12p_Sar1p_Sec23p_Sec24p_Bet1p_Bos1p_complex)
   H2O + GTP + YLR066W_M8 → H+ + phosphate + GDP + YLR066W_M8_COP_coated  (endoplasmic reticulum)

19700. YLR066W M9 ERAD misfold sec Kar2p complex (YLR066W_misfold_ERAD_sec_Kar2p_complex)
   5 H2O + 5 ATP + YLR066W_M9 → 5 H+ + 5 phosphate + 5 ADP + YLR066W_M9_misf  (endoplasmic reticulum)

19701. YLR066W M9 ERAD2B (YLR066W_ERAD2B)
   YLR066W_M9_misf → YLR066W_M9_misf_G1  (endoplasmic reticulum)

19702. YLR066W_M9_ER demanosylation_s_ERAD3A_sec_Mns1p_complex (YLR066W_ERAD3A_sec_Mns1p_complex)
   2 H2O + YLR066W_M9_misf_G1 → 2 D-mannose + YLR066W_M9_misf_G2  (endoplasmic reticulum)

19703. YLR066W_M9_ERNG_FL_NG_Htm1p_Pdi1P complex ER demanosylation (YLR066W_ERAD4A_sec_Mnl1p_Pdi1p_complex)
   2 H2O + YLR066W_M9_misf_G2 → 2 D-mannose + YLR066W_M9_misf_G3  (endoplasmic reticulum)

19704. YLR066W M9 GPImisfoldII (YLR066W_ERAD5B)
   YLR066W_M9_misf_G3 → YLR066W_M9_misf_G4  (endoplasmic reticulum)

19705. YLR066W M9 sec Cue1p Ubc6p Ubc7p Hrd1p Hrd3p Der1p complex (YLR066W_ERADM_sec_Cue1p_Ubc6p_Ubc7p_Hrd1p_Hrd3p_Der1p_complex)
   YLR066W_M9_misf_G4 → YLR066W_M9_misf_G5  (endoplasmic reticulum)

19706. YLR066W M9 ERADM2 sec Cue1p Ubc6p Ubc7p Doa10p complex (YLR066W_ERADM2_sec_Cue1p_Ubc6p_Ubc7p_Doa10p_complex)
   YLR066W_M9_misf_G4 → YLR066W_M9_misf_G5  (endoplasmic reticulum)

19707. YLR066W M9 cycle accumulation (YLR066W_cycle_accumulation)
   YLR066W_M9_misf → YLR066W_M9_misf2  (endoplasmic reticulum)

19708. YLR066W M9 cycle accumulation sec acc kar2p complex (YLR066W_cycle_accumulation_sec_acc_Kar2p_complex)
   50 H2O + 50 ATP + YLR066W_M9_misf2 → 50 H+ + 50 phosphate + 50 ADP + YLR066W_M9_misfolding_acc  (endoplasmic reticulum)

19709. YLR078C_Post_translation_PSTA_sec_RAC_complex
   YLR078C_peptide → YLR078C_translocate_1  (cytoplasm)

19710. YLR078C_Post_translation_PSTA_sec_Ssa1_Ydj1_Snl1_complex
   H2O + ATP + YLR078C_translocate_1 → H+ + phosphate + ADP + YLR078C_translocate_2  (cytoplasm)

19711. YLR078C_Post_translation_PSTA_sec_SEC61SEC63C_complex
   YLR078C_translocate_2 → YLR078C_translocate_3  (cytoplasm)

19712. YLR088W signal peptide recognition (YLR088W_co_translation_TC_sec_SRPC_complex)
   YLR088W_peptide → YLR088W_translocate_1  (cytoplasm)

19713. YLR088W signal peptide recognition (YLR088W_co_translation_TC_sec_SRC_complex)
   YLR088W_translocate_1 → YLR088W_translocate_2  (cytoplasm)

19714. Biding of YLR088W-SRPC-SRC to the translocator SEC61C SRCPC and SRC dissociation (YLR088W_co_translation_TC_sec_SEC61C_complex)
   2 H2O + 2 GTP + YLR088W_translocate_2 → H+ + 2 phosphate + 2 GDP + YLR088W_translocate_3  (cytoplasm)

19715. Biding of YLR088W-SRPC-SRC to the translocator SEC61C alternative SRCPC and SRC dissociation (YLR088W_co_translation_TC_sec_SSH1C_complex)
   2 H2O + 2 GTP + YLR088W_translocate_2 → H+ + 2 phosphate + 2 GDP + YLR088W_translocate_3  (cytoplasm)

19716. YLR166C folding into c (YLR166C_folding_c)
   YLR166C_peptide → YLR166C_folding  (cytoplasm)

19717. YLR166C Misfolding (YLR166C_misfold_c)
   YLR166C_folding → YLR166C_misfolding  (cytoplasm)

19718. YLR166C Misfolding (YLR166C_degradation_misfolding_c)
   YLR166C_misfolding → YLR166C_subunit  (cytoplasm)

19719. r_YLR166C_subunit_degradation
   1132 H2O + 1132 ATP + YLR166C_subunit → 1132 H+ + 1132 phosphate + 62 L-glutamate + 16 L-methionine + 29 L-alanine + 37 L-glutamine + 1132 ADP + 51 L-aspartate + 21 L-glycine + 26 L-arginine + 73 L-asparagine + 79 L-serine + 4 L-cysteine + 17 L-histidine + 79 L-isoleucine + 16 L-proline + 51 L-threonine + 5 L-tryptophan + 25 L-tyrosine + 108 L-leucine + 75 L-lysine + 47 L-phenylalanine + 51 L-valine  (cytoplasm)

19720. YLR170C folding into c (YLR170C_folding_c)
   YLR170C_peptide → YLR170C_folding  (cytoplasm)

19721. YLR170C Misfolding (YLR170C_misfold_c)
   YLR170C_folding → YLR170C_misfolding  (cytoplasm)

19722. YLR170C Misfolding (YLR170C_degradation_misfolding_c)
   YLR170C_misfolding → YLR170C_subunit  (cytoplasm)

19723. r_YLR170C_subunit_degradation
   202 H2O + 202 ATP + YLR170C_subunit → 202 H+ + 202 phosphate + 11 L-glutamate + 10 L-methionine + 6 L-alanine + 2 L-glutamine + 202 ADP + 10 L-aspartate + 5 L-glycine + 7 L-arginine + 8 L-asparagine + 9 L-serine + 3 L-cysteine + 4 L-histidine + 13 L-isoleucine + 3 L-proline + 10 L-threonine + L-tryptophan + 8 L-tyrosine + 16 L-leucine + 13 L-lysine + 5 L-phenylalanine + 13 L-valine  (cytoplasm)

19724. YLR207W signal peptide recognition (YLR207W_co_translation_TC_sec_SRPC_complex)
   YLR207W_peptide → YLR207W_translocate_1  (cytoplasm)

19725. YLR207W signal peptide recognition (YLR207W_co_translation_TC_sec_SRC_complex)
   YLR207W_translocate_1 → YLR207W_translocate_2  (cytoplasm)

19726. Biding of YLR207W-SRPC-SRC to the translocator SEC61C SRCPC and SRC dissociation (YLR207W_co_translation_TC_sec_SEC61C_complex)
   2 H2O + 2 GTP + YLR207W_translocate_2 → H+ + 2 phosphate + 2 GDP + YLR207W_translocate_3  (cytoplasm)

19727. Biding of YLR207W-SRPC-SRC to the translocator SEC61C alternative SRCPC and SRC dissociation (YLR207W_co_translation_TC_sec_SSH1C_complex)
   2 H2O + 2 GTP + YLR207W_translocate_2 → H+ + 2 phosphate + 2 GDP + YLR207W_translocate_3  (cytoplasm)

19728. YLR207W_ERNG_NG_OSTC_complex ER N-glycosylation (YLR207W_ERNG_NG_sec_OSTC_complex)
   5 Glucose(3)Mannose(9)GlucoseNAc(2)-PP-dolichol + YLR207W → 5 dolichyl phosphate + YLR207W_G3M9  (endoplasmic reticulum)

19729. YLR207W_ERNG_FLI_NG_Cwh41p_complex ER Glycan trimming I (YLR207W_ERNG_FLI_NG_sec_Cwh41p_complex)
   5 H2O + YLR207W_G3M9 → 5 D-glucose + YLR207W_G2M9  (endoplasmic reticulum)

19730. YLR207W_ERNG_FLII_NG_Rot2p_complex ER Glycan trimming II (YLR207W_ERNG_FLII_NG_sec_Rot2p_complex)
   5 H2O + YLR207W_G2M9 → 5 D-glucose + YLR207W_G1M9  (endoplasmic reticulum)

19731. YLR207W_ERNG_FLIII_NG_Rot2p_complex ER Glycan trimming III (YLR207W_ERNG_FLIII_NG_sec_Rot2p_complex)
   5 H2O + YLR207W_G1M9 → 5 D-glucose + YLR207W_M9  (endoplasmic reticulum)

19732. YLR207W_ERNG_FLIV_NG_Mns1p_complex ER demanosylation I (YLR207W_ERNG_FLIV_NG_sec_Mns1p_complex)
   5 H2O + YLR207W_M9 → 5 D-mannose + YLR207W_M8  (endoplasmic reticulum)

19733. YLR207W_M8_COPII_TransM_ERGL1B_sec_Sec12p_Sar1p_Sec23p_Sec24p_Bet1p_Bos1p_complex Pre budding complex forming for soluble proteins (YLR207W_COPII_TransM_ERGL1B_sec_Sec12p_Sar1p_Sec23p_Sec24p_Bet1p_Bos1p_complex)
   H2O + GTP + YLR207W_M8 → H+ + phosphate + GDP + YLR207W_M8_COP_coated  (endoplasmic reticulum)

19734. YLR207W M9 ERAD misfold sec Kar2p complex (YLR207W_misfold_ERAD_sec_Kar2p_complex)
   21 H2O + 21 ATP + YLR207W_M9 → 21 H+ + 21 phosphate + 21 ADP + YLR207W_M9_misf  (endoplasmic reticulum)

19735. YLR207W M9 ERAD2B (YLR207W_ERAD2B)
   YLR207W_M9_misf → YLR207W_M9_misf_G1  (endoplasmic reticulum)

19736. YLR207W_M9_ER demanosylation_s_ERAD3A_sec_Mns1p_complex (YLR207W_ERAD3A_sec_Mns1p_complex)
   5 H2O + YLR207W_M9_misf_G1 → 5 D-mannose + YLR207W_M9_misf_G2  (endoplasmic reticulum)

19737. YLR207W_M9_ERNG_FL_NG_Htm1p_Pdi1P complex ER demanosylation (YLR207W_ERAD4A_sec_Mnl1p_Pdi1p_complex)
   5 H2O + YLR207W_M9_misf_G2 → 5 D-mannose + YLR207W_M9_misf_G3  (endoplasmic reticulum)

19738. YLR207W M9 GPImisfoldII (YLR207W_ERAD5B)
   YLR207W_M9_misf_G3 → YLR207W_M9_misf_G4  (endoplasmic reticulum)

19739. YLR207W M9 sec Cue1p Ubc6p Ubc7p Hrd1p Hrd3p Der1p complex (YLR207W_ERADM_sec_Cue1p_Ubc6p_Ubc7p_Hrd1p_Hrd3p_Der1p_complex)
   YLR207W_M9_misf_G4 → YLR207W_M9_misf_G5  (endoplasmic reticulum)

19740. YLR207W M9 ERADM2 sec Cue1p Ubc6p Ubc7p Doa10p complex (YLR207W_ERADM2_sec_Cue1p_Ubc6p_Ubc7p_Doa10p_complex)
   YLR207W_M9_misf_G4 → YLR207W_M9_misf_G5  (endoplasmic reticulum)

19741. YLR207W M9 cycle accumulation (YLR207W_cycle_accumulation)
   YLR207W_M9_misf → YLR207W_M9_misf2  (endoplasmic reticulum)

19742. YLR207W M9 cycle accumulation sec acc kar2p complex (YLR207W_cycle_accumulation_sec_acc_Kar2p_complex)
   210 H2O + 210 ATP + YLR207W_M9_misf2 → 210 H+ + 210 phosphate + 210 ADP + YLR207W_M9_misfolding_acc  (endoplasmic reticulum)

19743. YLR208W folding into c (YLR208W_folding_c)
   YLR208W_peptide → YLR208W_folding  (cytoplasm)

19744. YLR208W Misfolding (YLR208W_misfold_c)
   YLR208W_folding → YLR208W_misfolding  (cytoplasm)

19745. YLR208W Misfolding (YLR208W_degradation_misfolding_c)
   YLR208W_misfolding → YLR208W_subunit  (cytoplasm)

19746. r_YLR208W_subunit_degradation
   386 H2O + 386 ATP + YLR208W_subunit → 386 H+ + 386 phosphate + 23 L-glutamate + 2 L-methionine + 23 L-alanine + 7 L-glutamine + 386 ADP + 17 L-aspartate + 22 L-glycine + 8 L-arginine + 13 L-asparagine + 26 L-serine + 3 L-cysteine + 12 L-histidine + 16 L-isoleucine + 10 L-proline + 18 L-threonine + 15 L-tryptophan + 7 L-tyrosine + 24 L-leucine + 20 L-lysine + 5 L-phenylalanine + 27 L-valine  (cytoplasm)

19747. YLR292C folding into c (YLR292C_folding_c)
   YLR292C_peptide → YLR292C_folding  (cytoplasm)

19748. YLR292C Misfolding (YLR292C_misfold_c)
   YLR292C_folding → YLR292C_misfolding  (cytoplasm)

19749. YLR292C Misfolding (YLR292C_degradation_misfolding_c)
   YLR292C_misfolding → YLR292C_subunit  (cytoplasm)

19750. r_YLR292C_subunit_degradation
   250 H2O + 250 ATP + YLR292C_subunit → 250 H+ + 250 phosphate + 17 L-glutamate + 7 L-methionine + 20 L-alanine + 9 L-glutamine + 250 ADP + 8 L-aspartate + 8 L-glycine + 9 L-arginine + 12 L-asparagine + 8 L-serine + 3 L-cysteine + 2 L-histidine + 11 L-isoleucine + 7 L-proline + 11 L-threonine + 2 L-tryptophan + 2 L-tyrosine + 32 L-leucine + 13 L-lysine + 6 L-phenylalanine + 7 L-valine  (cytoplasm)

19751. YLR378C_Post_translation_PSTA_sec_RAC_complex
   YLR378C_peptide → YLR378C_translocate_1  (cytoplasm)

19752. YLR378C_Post_translation_PSTA_sec_Ssa1_Ydj1_Snl1_complex
   H2O + ATP + YLR378C_translocate_1 → H+ + phosphate + ADP + YLR378C_translocate_2  (cytoplasm)

19753. YLR378C_Post_translation_PSTA_sec_SEC61SEC63C_complex
   YLR378C_translocate_2 → YLR378C_translocate_3  (cytoplasm)

19754. YLR459W signal peptide recognition (YLR459W_co_translation_TC_sec_SRPC_complex)
   YLR459W_peptide → YLR459W_translocate_1  (cytoplasm)

19755. YLR459W signal peptide recognition (YLR459W_co_translation_TC_sec_SRC_complex)
   YLR459W_translocate_1 → YLR459W_translocate_2  (cytoplasm)

19756. Biding of YLR459W-SRPC-SRC to the translocator SEC61C SRCPC and SRC dissociation (YLR459W_co_translation_TC_sec_SEC61C_complex)
   2 H2O + 2 GTP + YLR459W_translocate_2 → H+ + 2 phosphate + 2 GDP + YLR459W_translocate_3  (cytoplasm)

19757. Biding of YLR459W-SRPC-SRC to the translocator SEC61C alternative SRCPC and SRC dissociation (YLR459W_co_translation_TC_sec_SSH1C_complex)
   2 H2O + 2 GTP + YLR459W_translocate_2 → H+ + 2 phosphate + 2 GDP + YLR459W_translocate_3  (cytoplasm)

19758. YML012W signal peptide recognition (YML012W_co_translation_TC_sec_SRPC_complex)
   YML012W_peptide → YML012W_translocate_1  (cytoplasm)

19759. YML012W signal peptide recognition (YML012W_co_translation_TC_sec_SRC_complex)
   YML012W_translocate_1 → YML012W_translocate_2  (cytoplasm)

19760. Biding of YML012W-SRPC-SRC to the translocator SEC61C SRCPC and SRC dissociation (YML012W_co_translation_TC_sec_SEC61C_complex)
   2 H2O + 2 GTP + YML012W_translocate_2 → H+ + 2 phosphate + 2 GDP + YML012W_translocate_3  (cytoplasm)

19761. Biding of YML012W-SRPC-SRC to the translocator SEC61C alternative SRCPC and SRC dissociation (YML012W_co_translation_TC_sec_SSH1C_complex)
   2 H2O + 2 GTP + YML012W_translocate_2 → H+ + 2 phosphate + 2 GDP + YML012W_translocate_3  (cytoplasm)

19762. YML013W_Post_translation_PSTA_sec_RAC_complex
   YML013W_peptide → YML013W_translocate_1  (cytoplasm)

19763. YML013W_Post_translation_PSTA_sec_Ssa1_Ydj1_Snl1_complex
   H2O + ATP + YML013W_translocate_1 → H+ + phosphate + ADP + YML013W_translocate_2  (cytoplasm)

19764. YML013W_Post_translation_PSTA_sec_SEC61SEC63C_complex
   YML013W_translocate_2 → YML013W_translocate_3  (cytoplasm)

19765. YML019W signal peptide recognition (YML019W_co_translation_TC_sec_SRPC_complex)
   YML019W_peptide → YML019W_translocate_1  (cytoplasm)

19766. YML019W signal peptide recognition (YML019W_co_translation_TC_sec_SRC_complex)
   YML019W_translocate_1 → YML019W_translocate_2  (cytoplasm)

19767. Biding of YML019W-SRPC-SRC to the translocator SEC61C SRCPC and SRC dissociation (YML019W_co_translation_TC_sec_SEC61C_complex)
   2 H2O + 2 GTP + YML019W_translocate_2 → H+ + 2 phosphate + 2 GDP + YML019W_translocate_3  (cytoplasm)

19768. Biding of YML019W-SRPC-SRC to the translocator SEC61C alternative SRCPC and SRC dissociation (YML019W_co_translation_TC_sec_SSH1C_complex)
   2 H2O + 2 GTP + YML019W_translocate_2 → H+ + 2 phosphate + 2 GDP + YML019W_translocate_3  (cytoplasm)

19769. YML029W_Post_translation_PSTA_sec_RAC_complex
   YML029W_peptide → YML029W_translocate_1  (cytoplasm)

19770. YML029W_Post_translation_PSTA_sec_Ssa1_Ydj1_Snl1_complex
   H2O + ATP + YML029W_translocate_1 → H+ + phosphate + ADP + YML029W_translocate_2  (cytoplasm)

19771. YML029W_Post_translation_PSTA_sec_SEC61SEC63C_complex
   YML029W_translocate_2 → YML029W_translocate_3  (cytoplasm)

19772. YML055W signal peptide recognition (YML055W_co_translation_TC_sec_SRPC_complex)
   YML055W_peptide → YML055W_translocate_1  (cytoplasm)

19773. YML055W signal peptide recognition (YML055W_co_translation_TC_sec_SRC_complex)
   YML055W_translocate_1 → YML055W_translocate_2  (cytoplasm)

19774. Biding of YML055W-SRPC-SRC to the translocator SEC61C SRCPC and SRC dissociation (YML055W_co_translation_TC_sec_SEC61C_complex)
   2 H2O + 2 GTP + YML055W_translocate_2 → H+ + 2 phosphate + 2 GDP + YML055W_translocate_3  (cytoplasm)

19775. Biding of YML055W-SRPC-SRC to the translocator SEC61C alternative SRCPC and SRC dissociation (YML055W_co_translation_TC_sec_SSH1C_complex)
   2 H2O + 2 GTP + YML055W_translocate_2 → H+ + 2 phosphate + 2 GDP + YML055W_translocate_3  (cytoplasm)

19776. YML077W_Post_translation_PSTA_sec_RAC_complex
   YML077W_peptide → YML077W_translocate_1  (cytoplasm)

19777. YML077W_Post_translation_PSTA_sec_Ssa1_Ydj1_Snl1_complex
   H2O + ATP + YML077W_translocate_1 → H+ + phosphate + ADP + YML077W_translocate_2  (cytoplasm)

19778. YML077W_Post_translation_PSTA_sec_SEC61SEC63C_complex
   YML077W_translocate_2 → YML077W_translocate_3  (cytoplasm)

19779. YML105C folding into c (YML105C_folding_c)
   YML105C_peptide → YML105C_folding  (cytoplasm)

19780. YML105C Misfolding (YML105C_misfold_c)
   YML105C_folding → YML105C_misfolding  (cytoplasm)

19781. YML105C Misfolding (YML105C_degradation_misfolding_c)
   YML105C_misfolding → YML105C_subunit  (cytoplasm)

19782. r_YML105C_subunit_degradation
   354 H2O + 354 ATP + YML105C_subunit → 354 H+ + 354 phosphate + 25 L-glutamate + 9 L-methionine + 13 L-alanine + 7 L-glutamine + 354 ADP + 14 L-aspartate + 15 L-glycine + 17 L-arginine + 18 L-asparagine + 14 L-serine + 3 L-cysteine + 5 L-histidine + 17 L-isoleucine + 23 L-proline + 11 L-threonine + 6 L-tyrosine + 19 L-leucine + 29 L-lysine + 14 L-phenylalanine + 15 L-valine  (cytoplasm)

19783. YML115C signal peptide recognition (YML115C_co_translation_TC_sec_SRPC_complex)
   YML115C_peptide → YML115C_translocate_1  (cytoplasm)

19784. YML115C signal peptide recognition (YML115C_co_translation_TC_sec_SRC_complex)
   YML115C_translocate_1 → YML115C_translocate_2  (cytoplasm)

19785. Biding of YML115C-SRPC-SRC to the translocator SEC61C SRCPC and SRC dissociation (YML115C_co_translation_TC_sec_SEC61C_complex)
   2 H2O + 2 GTP + YML115C_translocate_2 → H+ + 2 phosphate + 2 GDP + YML115C_translocate_3  (cytoplasm)

19786. Biding of YML115C-SRPC-SRC to the translocator SEC61C alternative SRCPC and SRC dissociation (YML115C_co_translation_TC_sec_SSH1C_complex)
   2 H2O + 2 GTP + YML115C_translocate_2 → H+ + 2 phosphate + 2 GDP + YML115C_translocate_3  (cytoplasm)

19787. YML115C_ERNG_NG_OSTC_complex ER N-glycosylation (YML115C_ERNG_NG_sec_OSTC_complex)
   2 Glucose(3)Mannose(9)GlucoseNAc(2)-PP-dolichol + YML115C → 2 dolichyl phosphate + YML115C_G3M9  (endoplasmic reticulum)

19788. YML115C_ERNG_FLI_NG_Cwh41p_complex ER Glycan trimming I (YML115C_ERNG_FLI_NG_sec_Cwh41p_complex)
   2 H2O + YML115C_G3M9 → 2 D-glucose + YML115C_G2M9  (endoplasmic reticulum)

19789. YML115C_ERNG_FLII_NG_Rot2p_complex ER Glycan trimming II (YML115C_ERNG_FLII_NG_sec_Rot2p_complex)
   2 H2O + YML115C_G2M9 → 2 D-glucose + YML115C_G1M9  (endoplasmic reticulum)

19790. YML115C_ERNG_FLIII_NG_Rot2p_complex ER Glycan trimming III (YML115C_ERNG_FLIII_NG_sec_Rot2p_complex)
   2 H2O + YML115C_G1M9 → 2 D-glucose + YML115C_M9  (endoplasmic reticulum)

19791. YML115C_ERNG_FLIV_NG_Mns1p_complex ER demanosylation I (YML115C_ERNG_FLIV_NG_sec_Mns1p_complex)
   2 H2O + YML115C_M9 → 2 D-mannose + YML115C_M8  (endoplasmic reticulum)

19792. YML115C_M8_COPII_TransM_ERGL1B_sec_Sec12p_Sar1p_Sec23p_Sec24p_Bet1p_Bos1p_complex Pre budding complex forming for soluble proteins (YML115C_COPII_TransM_ERGL1B_sec_Sec12p_Sar1p_Sec23p_Sec24p_Bet1p_Bos1p_complex)
   H2O + GTP + YML115C_M8 → H+ + phosphate + GDP + YML115C_M8_COP_coated  (endoplasmic reticulum)

19793. YML115C M9 ERAD misfold sec Kar2p complex (YML115C_misfold_ERAD_sec_Kar2p_complex)
   13 H2O + 13 ATP + YML115C_M9 → 13 H+ + 13 phosphate + 13 ADP + YML115C_M9_misf  (endoplasmic reticulum)

19794. YML115C M9 ERAD2B (YML115C_ERAD2B)
   YML115C_M9_misf → YML115C_M9_misf_G1  (endoplasmic reticulum)

19795. YML115C_M9_ER demanosylation_s_ERAD3A_sec_Mns1p_complex (YML115C_ERAD3A_sec_Mns1p_complex)
   2 H2O + YML115C_M9_misf_G1 → 2 D-mannose + YML115C_M9_misf_G2  (endoplasmic reticulum)

19796. YML115C_M9_ERNG_FL_NG_Htm1p_Pdi1P complex ER demanosylation (YML115C_ERAD4A_sec_Mnl1p_Pdi1p_complex)
   2 H2O + YML115C_M9_misf_G2 → 2 D-mannose + YML115C_M9_misf_G3  (endoplasmic reticulum)

19797. YML115C M9 GPImisfoldII (YML115C_ERAD5B)
   YML115C_M9_misf_G3 → YML115C_M9_misf_G4  (endoplasmic reticulum)

19798. YML115C M9 sec Cue1p Ubc6p Ubc7p Hrd1p Hrd3p Der1p complex (YML115C_ERADM_sec_Cue1p_Ubc6p_Ubc7p_Hrd1p_Hrd3p_Der1p_complex)
   YML115C_M9_misf_G4 → YML115C_M9_misf_G5  (endoplasmic reticulum)

19799. YML115C M9 ERADM2 sec Cue1p Ubc6p Ubc7p Doa10p complex (YML115C_ERADM2_sec_Cue1p_Ubc6p_Ubc7p_Doa10p_complex)
   YML115C_M9_misf_G4 → YML115C_M9_misf_G5  (endoplasmic reticulum)

19800. YML115C M9 cycle accumulation (YML115C_cycle_accumulation)
   YML115C_M9_misf → YML115C_M9_misf2  (endoplasmic reticulum)

19801. YML115C M9 cycle accumulation sec acc kar2p complex (YML115C_cycle_accumulation_sec_acc_Kar2p_complex)
   130 H2O + 130 ATP + YML115C_M9_misf2 → 130 H+ + 130 phosphate + 130 ADP + YML115C_M9_misfolding_acc  (endoplasmic reticulum)

19802. YMR022W_Post_translation_PSTA_sec_RAC_complex
   YMR022W_peptide → YMR022W_translocate_1  (cytoplasm)

19803. YMR022W_Post_translation_PSTA_sec_Ssa1_Ydj1_Snl1_complex
   H2O + ATP + YMR022W_translocate_1 → H+ + phosphate + ADP + YMR022W_translocate_2  (cytoplasm)

19804. YMR022W_Post_translation_PSTA_sec_SEC61SEC63C_complex
   YMR022W_translocate_2 → YMR022W_translocate_3  (cytoplasm)

19805. YMR149W signal peptide recognition (YMR149W_co_translation_TC_sec_SRPC_complex)
   YMR149W_peptide → YMR149W_translocate_1  (cytoplasm)

19806. YMR149W signal peptide recognition (YMR149W_co_translation_TC_sec_SRC_complex)
   YMR149W_translocate_1 → YMR149W_translocate_2  (cytoplasm)

19807. Biding of YMR149W-SRPC-SRC to the translocator SEC61C SRCPC and SRC dissociation (YMR149W_co_translation_TC_sec_SEC61C_complex)
   2 H2O + 2 GTP + YMR149W_translocate_2 → H+ + 2 phosphate + 2 GDP + YMR149W_translocate_3  (cytoplasm)

19808. Biding of YMR149W-SRPC-SRC to the translocator SEC61C alternative SRCPC and SRC dissociation (YMR149W_co_translation_TC_sec_SSH1C_complex)
   2 H2O + 2 GTP + YMR149W_translocate_2 → H+ + 2 phosphate + 2 GDP + YMR149W_translocate_3  (cytoplasm)

19809. YMR264W signal peptide recognition (YMR264W_co_translation_TC_sec_SRPC_complex)
   YMR264W_peptide → YMR264W_translocate_1  (cytoplasm)

19810. YMR264W signal peptide recognition (YMR264W_co_translation_TC_sec_SRC_complex)
   YMR264W_translocate_1 → YMR264W_translocate_2  (cytoplasm)

19811. Biding of YMR264W-SRPC-SRC to the translocator SEC61C SRCPC and SRC dissociation (YMR264W_co_translation_TC_sec_SEC61C_complex)
   2 H2O + 2 GTP + YMR264W_translocate_2 → H+ + 2 phosphate + 2 GDP + YMR264W_translocate_3  (cytoplasm)

19812. Biding of YMR264W-SRPC-SRC to the translocator SEC61C alternative SRCPC and SRC dissociation (YMR264W_co_translation_TC_sec_SSH1C_complex)
   2 H2O + 2 GTP + YMR264W_translocate_2 → H+ + 2 phosphate + 2 GDP + YMR264W_translocate_3  (cytoplasm)

19813. YNL064C folding into c (YNL064C_folding_c)
   YNL064C_peptide → YNL064C_folding  (cytoplasm)

19814. YNL064C Misfolding (YNL064C_misfold_c)
   YNL064C_folding → YNL064C_misfolding  (cytoplasm)

19815. YNL064C Misfolding (YNL064C_degradation_misfolding_c)
   YNL064C_misfolding → YNL064C_subunit  (cytoplasm)

19816. r_YNL064C_subunit_degradation
   531 H2O + 531 ATP + YNL064C_subunit → 531 H+ + 531 phosphate + 37 L-glutamate + 7 L-methionine + 30 L-alanine + 14 L-glutamine + 531 ADP + 28 L-aspartate + 50 L-glycine + 19 L-arginine + 10 L-asparagine + 16 L-serine + 11 L-cysteine + 7 L-histidine + 28 L-isoleucine + 23 L-proline + 13 L-threonine + L-tryptophan + 11 L-tyrosine + 20 L-leucine + 41 L-lysine + 19 L-phenylalanine + 25 L-valine  (cytoplasm)

19817. YNL287W_Post_translation_PSTA_sec_RAC_complex
   YNL287W_peptide → YNL287W_translocate_1  (cytoplasm)

19818. YNL287W_Post_translation_PSTA_sec_Ssa1_Ydj1_Snl1_complex
   H2O + ATP + YNL287W_translocate_1 → H+ + phosphate + ADP + YNL287W_translocate_2  (cytoplasm)

19819. YNL287W_Post_translation_PSTA_sec_SEC61SEC63C_complex
   YNL287W_translocate_2 → YNL287W_translocate_3  (cytoplasm)

19820. YNR006W_Post_translation_PSTA_sec_RAC_complex
   YNR006W_peptide → YNR006W_translocate_1  (cytoplasm)

19821. YNR006W_Post_translation_PSTA_sec_Ssa1_Ydj1_Snl1_complex
   H2O + ATP + YNR006W_translocate_1 → H+ + phosphate + ADP + YNR006W_translocate_2  (cytoplasm)

19822. YNR006W_Post_translation_PSTA_sec_SEC61SEC63C_complex
   YNR006W_translocate_2 → YNR006W_translocate_3  (cytoplasm)

19823. YNR026C signal peptide recognition (YNR026C_co_translation_TC_sec_SRPC_complex)
   YNR026C_peptide → YNR026C_translocate_1  (cytoplasm)

19824. YNR026C signal peptide recognition (YNR026C_co_translation_TC_sec_SRC_complex)
   YNR026C_translocate_1 → YNR026C_translocate_2  (cytoplasm)

19825. Biding of YNR026C-SRPC-SRC to the translocator SEC61C SRCPC and SRC dissociation (YNR026C_co_translation_TC_sec_SEC61C_complex)
   2 H2O + 2 GTP + YNR026C_translocate_2 → H+ + 2 phosphate + 2 GDP + YNR026C_translocate_3  (cytoplasm)

19826. Biding of YNR026C-SRPC-SRC to the translocator SEC61C alternative SRCPC and SRC dissociation (YNR026C_co_translation_TC_sec_SSH1C_complex)
   2 H2O + 2 GTP + YNR026C_translocate_2 → H+ + 2 phosphate + 2 GDP + YNR026C_translocate_3  (cytoplasm)

19827. YNR026C_ERNG_NG_OSTC_complex ER N-glycosylation (YNR026C_ERNG_NG_sec_OSTC_complex)
   2 Glucose(3)Mannose(9)GlucoseNAc(2)-PP-dolichol + YNR026C → 2 dolichyl phosphate + YNR026C_G3M9  (endoplasmic reticulum)

19828. YNR026C_ERNG_FLI_NG_Cwh41p_complex ER Glycan trimming I (YNR026C_ERNG_FLI_NG_sec_Cwh41p_complex)
   2 H2O + YNR026C_G3M9 → 2 D-glucose + YNR026C_G2M9  (endoplasmic reticulum)

19829. YNR026C_ERNG_FLII_NG_Rot2p_complex ER Glycan trimming II (YNR026C_ERNG_FLII_NG_sec_Rot2p_complex)
   2 H2O + YNR026C_G2M9 → 2 D-glucose + YNR026C_G1M9  (endoplasmic reticulum)

19830. YNR026C_ERNG_FLIII_NG_Rot2p_complex ER Glycan trimming III (YNR026C_ERNG_FLIII_NG_sec_Rot2p_complex)
   2 H2O + YNR026C_G1M9 → 2 D-glucose + YNR026C_M9  (endoplasmic reticulum)

19831. YNR026C_ERNG_FLIV_NG_Mns1p_complex ER demanosylation I (YNR026C_ERNG_FLIV_NG_sec_Mns1p_complex)
   2 H2O + YNR026C_M9 → 2 D-mannose + YNR026C_M8  (endoplasmic reticulum)

19832. YNR026C_M8_COPII_TransM_ERGL1B_sec_Sec12p_Sar1p_Sec23p_Sec24p_Bet1p_Bos1p_complex Pre budding complex forming for soluble proteins (YNR026C_COPII_TransM_ERGL1B_sec_Sec12p_Sar1p_Sec23p_Sec24p_Bet1p_Bos1p_complex)
   H2O + GTP + YNR026C_M8 → H+ + phosphate + GDP + YNR026C_M8_COP_coated  (endoplasmic reticulum)

19833. YNR026C M9 ERAD misfold sec Kar2p complex (YNR026C_misfold_ERAD_sec_Kar2p_complex)
   12 H2O + 12 ATP + YNR026C_M9 → 12 H+ + 12 phosphate + 12 ADP + YNR026C_M9_misf  (endoplasmic reticulum)

19834. YNR026C M9 ERAD2B (YNR026C_ERAD2B)
   YNR026C_M9_misf → YNR026C_M9_misf_G1  (endoplasmic reticulum)

19835. YNR026C_M9_ER demanosylation_s_ERAD3A_sec_Mns1p_complex (YNR026C_ERAD3A_sec_Mns1p_complex)
   2 H2O + YNR026C_M9_misf_G1 → 2 D-mannose + YNR026C_M9_misf_G2  (endoplasmic reticulum)

19836. YNR026C_M9_ERNG_FL_NG_Htm1p_Pdi1P complex ER demanosylation (YNR026C_ERAD4A_sec_Mnl1p_Pdi1p_complex)
   2 H2O + YNR026C_M9_misf_G2 → 2 D-mannose + YNR026C_M9_misf_G3  (endoplasmic reticulum)

19837. YNR026C M9 GPImisfoldII (YNR026C_ERAD5B)
   YNR026C_M9_misf_G3 → YNR026C_M9_misf_G4  (endoplasmic reticulum)

19838. YNR026C M9 sec Cue1p Ubc6p Ubc7p Hrd1p Hrd3p Der1p complex (YNR026C_ERADM_sec_Cue1p_Ubc6p_Ubc7p_Hrd1p_Hrd3p_Der1p_complex)
   YNR026C_M9_misf_G4 → YNR026C_M9_misf_G5  (endoplasmic reticulum)

19839. YNR026C M9 ERADM2 sec Cue1p Ubc6p Ubc7p Doa10p complex (YNR026C_ERADM2_sec_Cue1p_Ubc6p_Ubc7p_Doa10p_complex)
   YNR026C_M9_misf_G4 → YNR026C_M9_misf_G5  (endoplasmic reticulum)

19840. YNR026C M9 cycle accumulation (YNR026C_cycle_accumulation)
   YNR026C_M9_misf → YNR026C_M9_misf2  (endoplasmic reticulum)

19841. YNR026C M9 cycle accumulation sec acc kar2p complex (YNR026C_cycle_accumulation_sec_acc_Kar2p_complex)
   120 H2O + 120 ATP + YNR026C_M9_misf2 → 120 H+ + 120 phosphate + 120 ADP + YNR026C_M9_misfolding_acc  (endoplasmic reticulum)

19842. YOL013C signal peptide recognition (YOL013C_co_translation_TC_sec_SRPC_complex)
   YOL013C_peptide → YOL013C_translocate_1  (cytoplasm)

19843. YOL013C signal peptide recognition (YOL013C_co_translation_TC_sec_SRC_complex)
   YOL013C_translocate_1 → YOL013C_translocate_2  (cytoplasm)

19844. Biding of YOL013C-SRPC-SRC to the translocator SEC61C SRCPC and SRC dissociation (YOL013C_co_translation_TC_sec_SEC61C_complex)
   2 H2O + 2 GTP + YOL013C_translocate_2 → H+ + 2 phosphate + 2 GDP + YOL013C_translocate_3  (cytoplasm)

19845. Biding of YOL013C-SRPC-SRC to the translocator SEC61C alternative SRCPC and SRC dissociation (YOL013C_co_translation_TC_sec_SSH1C_complex)
   2 H2O + 2 GTP + YOL013C_translocate_2 → H+ + 2 phosphate + 2 GDP + YOL013C_translocate_3  (cytoplasm)

19846. YOL031C signal peptide recognition (YOL031C_co_translation_TC_sec_SRPC_complex)
   YOL031C_peptide → YOL031C_translocate_1  (cytoplasm)

19847. YOL031C signal peptide recognition (YOL031C_co_translation_TC_sec_SRC_complex)
   YOL031C_translocate_1 → YOL031C_translocate_2  (cytoplasm)

19848. Biding of YOL031C-SRPC-SRC to the translocator SEC61C SRCPC and SRC dissociation (YOL031C_co_translation_TC_sec_SEC61C_complex)
   2 H2O + 2 GTP + YOL031C_translocate_2 → H+ + 2 phosphate + 2 GDP + YOL031C_translocate_3  (cytoplasm)

19849. Biding of YOL031C-SRPC-SRC to the translocator SEC61C alternative SRCPC and SRC dissociation (YOL031C_co_translation_TC_sec_SSH1C_complex)
   2 H2O + 2 GTP + YOL031C_translocate_2 → H+ + 2 phosphate + 2 GDP + YOL031C_translocate_3  (cytoplasm)

19850. YOL031C_ERNG_NG_OSTC_complex ER N-glycosylation (YOL031C_ERNG_NG_sec_OSTC_complex)
   6 Glucose(3)Mannose(9)GlucoseNAc(2)-PP-dolichol + YOL031C → 6 dolichyl phosphate + YOL031C_G3M9  (endoplasmic reticulum)

19851. YOL031C_ERNG_FLI_NG_Cwh41p_complex ER Glycan trimming I (YOL031C_ERNG_FLI_NG_sec_Cwh41p_complex)
   6 H2O + YOL031C_G3M9 → 6 D-glucose + YOL031C_G2M9  (endoplasmic reticulum)

19852. YOL031C_ERNG_FLII_NG_Rot2p_complex ER Glycan trimming II (YOL031C_ERNG_FLII_NG_sec_Rot2p_complex)
   6 H2O + YOL031C_G2M9 → 6 D-glucose + YOL031C_G1M9  (endoplasmic reticulum)

19853. YOL031C_ERNG_FLIII_NG_Rot2p_complex ER Glycan trimming III (YOL031C_ERNG_FLIII_NG_sec_Rot2p_complex)
   6 H2O + YOL031C_G1M9 → 6 D-glucose + YOL031C_M9  (endoplasmic reticulum)

19854. YOL031C_ERNG_FLIV_NG_Mns1p_complex ER demanosylation I (YOL031C_ERNG_FLIV_NG_sec_Mns1p_complex)
   6 H2O + YOL031C_M9 → 6 D-mannose + YOL031C_M8  (endoplasmic reticulum)

19855. YOL031C_M8_s_COPII_normal_ERGL1A_sec_Sec12p_Sar1p_Sec23p_Sec24p_Erv29p_Bet1p_Bos1p_complex Pre budding complex forming for soluble proteins (YOL031C_COPII_normal_ERGL1A_sec_Sec12p_Sar1p_Sec23p_Sec24p_Erv29p_Bet1p_Bos1p_complex)
   H2O + GTP + YOL031C_M8 → H+ + phosphate + GDP + YOL031C_M8_COP_coated  (endoplasmic reticulum)

19856. YOL031C M9 ERAD misfold sec Kar2p complex (YOL031C_misfold_ERAD_sec_Kar2p_complex)
   11 H2O + 11 ATP + YOL031C_M9 → 11 H+ + 11 phosphate + 11 ADP + YOL031C_M9_misf  (endoplasmic reticulum)

19857. YOL031C M9 ERAD2B (YOL031C_ERAD2B)
   YOL031C_M9_misf → YOL031C_M9_misf_G1  (endoplasmic reticulum)

19858. YOL031C_M9_ER demanosylation_s_ERAD3A_sec_Mns1p_complex (YOL031C_ERAD3A_sec_Mns1p_complex)
   6 H2O + YOL031C_M9_misf_G1 → 6 D-mannose + YOL031C_M9_misf_G2  (endoplasmic reticulum)

19859. YOL031C_M9_ERNG_FL_NG_Htm1p_Pdi1P complex ER demanosylation (YOL031C_ERAD4A_sec_Mnl1p_Pdi1p_complex)
   6 H2O + YOL031C_M9_misf_G2 → 6 D-mannose + YOL031C_M9_misf_G3  (endoplasmic reticulum)

19860. YOL031C M9 GPImisfoldII (YOL031C_ERAD5B)
   YOL031C_M9_misf_G3 → YOL031C_M9_misf_G4  (endoplasmic reticulum)

19861. YOL031C_M9_Survaliancecplx formation of misfoled protein_Yos9p_Hrd3p_Hrd1p_Usa1p_Der1p (YOL031C_ERADL_sec_Cue1p_Ubc6p_Ubc7p_Yos9p_Hrd1p_Hrd3p_Der1p_Usa1p_complex)
   YOL031C_M9_misf_G4 → YOL031C_M9_misf_G5  (endoplasmic reticulum)

19862. YOL031C M9 cycle accumulation (YOL031C_cycle_accumulation)
   YOL031C_M9_misf → YOL031C_M9_misf2  (endoplasmic reticulum)

19863. YOL031C M9 cycle accumulation sec acc kar2p complex (YOL031C_cycle_accumulation_sec_acc_Kar2p_complex)
   110 H2O + 110 ATP + YOL031C_M9_misf2 → 110 H+ + 110 phosphate + 110 ADP + YOL031C_M9_misfolding_acc  (endoplasmic reticulum)

19864. YOL111C folding into c (YOL111C_folding_c)
   YOL111C_peptide → YOL111C_folding  (cytoplasm)

19865. YOL111C Misfolding (YOL111C_misfold_c)
   YOL111C_folding → YOL111C_misfolding  (cytoplasm)

19866. YOL111C Misfolding (YOL111C_degradation_misfolding_c)
   YOL111C_misfolding → YOL111C_subunit  (cytoplasm)

19867. r_YOL111C_subunit_degradation
   275 H2O + 275 ATP + YOL111C_subunit → 275 H+ + 275 phosphate + 14 L-glutamate + 4 L-methionine + 15 L-alanine + 12 L-glutamine + 275 ADP + 10 L-aspartate + 5 L-glycine + 3 L-arginine + 10 L-asparagine + 17 L-serine + 7 L-histidine + 11 L-isoleucine + 17 L-proline + 15 L-threonine + 2 L-tryptophan + 3 L-tyrosine + 26 L-leucine + 26 L-lysine + 6 L-phenylalanine + 10 L-valine  (cytoplasm)

19868. YOR007C folding into c (YOR007C_folding_c)
   YOR007C_peptide → YOR007C_folding  (cytoplasm)

19869. YOR007C Misfolding (YOR007C_misfold_c)
   YOR007C_folding → YOR007C_misfolding  (cytoplasm)

19870. YOR007C Misfolding (YOR007C_degradation_misfolding_c)
   YOR007C_misfolding → YOR007C_subunit  (cytoplasm)

19871. r_YOR007C_subunit_degradation
   449 H2O + 449 ATP + YOR007C_subunit → 449 H+ + 449 phosphate + 31 L-glutamate + 16 L-methionine + 45 L-alanine + 16 L-glutamine + 449 ADP + 24 L-aspartate + 28 L-glycine + 9 L-arginine + 24 L-asparagine + 29 L-serine + L-cysteine + 2 L-histidine + 17 L-isoleucine + 13 L-proline + 8 L-threonine + 11 L-tyrosine + 25 L-leucine + 28 L-lysine + 8 L-phenylalanine + 12 L-valine  (cytoplasm)

19872. YOR036W_Post_translation_PSTA_sec_RAC_complex
   YOR036W_peptide → YOR036W_translocate_1  (cytoplasm)

19873. YOR036W_Post_translation_PSTA_sec_Ssa1_Ydj1_Snl1_complex
   H2O + ATP + YOR036W_translocate_1 → H+ + phosphate + ADP + YOR036W_translocate_2  (cytoplasm)

19874. YOR036W_Post_translation_PSTA_sec_SEC61SEC63C_complex
   YOR036W_translocate_2 → YOR036W_translocate_3  (cytoplasm)

19875. YOR069W_Post_translation_PSTA_sec_RAC_complex
   YOR069W_peptide → YOR069W_translocate_1  (cytoplasm)

19876. YOR069W_Post_translation_PSTA_sec_Ssa1_Ydj1_Snl1_complex
   H2O + ATP + YOR069W_translocate_1 → H+ + phosphate + ADP + YOR069W_translocate_2  (cytoplasm)

19877. YOR069W_Post_translation_PSTA_sec_SEC61SEC63C_complex
   YOR069W_translocate_2 → YOR069W_translocate_3  (cytoplasm)

19878. YOR085W signal peptide recognition (YOR085W_co_translation_TC_sec_SRPC_complex)
   YOR085W_peptide → YOR085W_translocate_1  (cytoplasm)

19879. YOR085W signal peptide recognition (YOR085W_co_translation_TC_sec_SRC_complex)
   YOR085W_translocate_1 → YOR085W_translocate_2  (cytoplasm)

19880. Biding of YOR085W-SRPC-SRC to the translocator SEC61C SRCPC and SRC dissociation (YOR085W_co_translation_TC_sec_SEC61C_complex)
   2 H2O + 2 GTP + YOR085W_translocate_2 → H+ + 2 phosphate + 2 GDP + YOR085W_translocate_3  (cytoplasm)

19881. Biding of YOR085W-SRPC-SRC to the translocator SEC61C alternative SRCPC and SRC dissociation (YOR085W_co_translation_TC_sec_SSH1C_complex)
   2 H2O + 2 GTP + YOR085W_translocate_2 → H+ + 2 phosphate + 2 GDP + YOR085W_translocate_3  (cytoplasm)

19882. YOR103C_Post_translation_PSTA_sec_RAC_complex
   YOR103C_peptide → YOR103C_translocate_1  (cytoplasm)

19883. YOR103C_Post_translation_PSTA_sec_Ssa1_Ydj1_Snl1_complex
   H2O + ATP + YOR103C_translocate_1 → H+ + phosphate + ADP + YOR103C_translocate_2  (cytoplasm)

19884. YOR103C_Post_translation_PSTA_sec_SEC61SEC63C_complex
   YOR103C_translocate_2 → YOR103C_translocate_3  (cytoplasm)

19885. YOR106W_Post_translation_PSTA_sec_RAC_complex
   YOR106W_peptide → YOR106W_translocate_1  (cytoplasm)

19886. YOR106W_Post_translation_PSTA_sec_Ssa1_Ydj1_Snl1_complex
   H2O + ATP + YOR106W_translocate_1 → H+ + phosphate + ADP + YOR106W_translocate_2  (cytoplasm)

19887. YOR106W_Post_translation_PSTA_sec_SEC61SEC63C_complex
   YOR106W_translocate_2 → YOR106W_translocate_3  (cytoplasm)

19888. YOR115C_Post_translation_PSTA_sec_RAC_complex
   YOR115C_peptide → YOR115C_translocate_1  (cytoplasm)

19889. YOR115C_Post_translation_PSTA_sec_Ssa1_Ydj1_Snl1_complex
   H2O + ATP + YOR115C_translocate_1 → H+ + phosphate + ADP + YOR115C_translocate_2  (cytoplasm)

19890. YOR115C_Post_translation_PSTA_sec_SEC61SEC63C_complex
   YOR115C_translocate_2 → YOR115C_translocate_3  (cytoplasm)

19891. YOR164C folding into c (YOR164C_folding_c)
   YOR164C_peptide → YOR164C_folding  (cytoplasm)

19892. YOR164C Misfolding (YOR164C_misfold_c)
   YOR164C_folding → YOR164C_misfolding  (cytoplasm)

19893. YOR164C Misfolding (YOR164C_degradation_misfolding_c)
   YOR164C_misfolding → YOR164C_subunit  (cytoplasm)